Pentose and glucuronate interconversions in Alistipes shahii WAL 8301
Subsystem of . (ModelSEED/MicrobiomeNotebooks), a genome-scale metabolic model of Alistipes shahii WAL 8301. It holds 11 reactions and 9 genes.
The model file names no subsystems; reactions are grouped by the subsystem or pathway that their identifiers have in BiGG, VMH, KEGG or MetaCyc, so a group may be only a fragment of its pathway.

- 5-Dehydro-4-deoxy-D-glucuronate <=> 2,5-Diketo-3-deoxy-D-gluconate in the cytosol. 5-Dehydro-4-deoxy-D-glucuronate ketol-isomerase (EC 5.3.1.17), encoded by PBKEAC_12960.
- NAD + 2-keto-3-deoxygluconate <=> NADH + H+ + 2,5-Diketo-3-deoxy-D-gluconate in the cytosol. 2-Dehydro-3-deoxy-D-gluconate:NAD+ 5-oxidoreductase (EC 1.1.1.125, 1.1.1.127), encoded by PBKEAC_12955.
- UTP + Glucose-1-phosphate => PPi + UDP-glucose in the cytosol. UTP:alpha-D-glucose-1-phosphate uridylyltransferase (EC 2.7.7.9), encoded by PBKEAC_13730.
- H2O + 2 NAD + UDP-glucose <=> 2 NADH + 3 H+ + UDPglucuronate in the cytosol. UDP-glucose:NAD+ 6-oxidoreductase (EC 1.1.1.22), encoded by PBKEAC_11430.
- D-Galacturonate <=> D-Tagaturonate in the cytosol. D-Galacturonate aldose-ketose-isomerase (EC 5.3.1.12), encoded by PBKEAC_13855.
- NAD + D-Altronate <=> NADH + H+ + D-Tagaturonate in the cytosol. D-Altronate:NAD+ 3-oxidoreductase (EC 1.1.1.58), encoded by PBKEAC_13875.
- galacturonate <=> D-Tagaturonate in the cytosol. D-Galacturonate aldose-ketose-isomerase (EC 5.3.1.12), encoded by PBKEAC_13855.
- D-Altronate => H2O + 2-keto-3-deoxygluconate in the cytosol. D-altronate hydro-lyase (2-dehydro-3-deoxy-D-gluconate-forming) (EC 4.2.1.7), encoded by PBKEAC_13880.
- NAD + D-Mannonate <=> NADH + H+ + D-Fructuronate in the cytosol. D-Mannonate:NAD+ 5-oxidoreductase (EC 1.1.1.57), encoded by PBKEAC_01210.
- Glucuronate <=> D-Fructuronate in the cytosol. D-glucuronate aldose-ketose-isomerase (EC 5.3.1.12), encoded by PBKEAC_13855.
- D-Mannonate => H2O + 2-keto-3-deoxygluconate in the cytosol. D-mannonate hydro-lyase (EC 4.2.1.8), encoded by PBKEAC_01205.